glycolysis II (from fructose 6-phosphate) in Streptococcus danieliae
Subsystem of Streptococcus_danieliae_DSM22233.comb (thh32/MiMiC2), a genome-scale metabolic model of Streptococcus danieliae. It holds 5 reactions and 3 genes.
The model file names no subsystems; reactions are grouped by the subsystem or pathway that their identifiers have in BiGG, VMH, KEGG or MetaCyc, so a group may be only a fragment of its pathway.

- Glyceraldehyde3-phosphate <-> Glycerone-phosphate in the cytosol. D-glyceraldehyde-3-phosphate aldose-ketose-isomerase (EC 5.3.1.1), encoded by NODE_47_length_2744_cov_1.547432_1065_1772. KEGG R01015; MetaNetX MNXR104918.
- Phosphate + NAD + Glyceraldehyde3-phosphate <-> H+ + NADH + 1,3-Bisphospho-D-glycerate in the cytosol. D-Glyceraldehyde-3-phosphate:NAD+ oxidoreductase(phosphorylating) (EC 1.2.1.12), encoded by NODE_264_length_1446_cov_1.514244_279_1280. KEGG R01061; MetaNetX MNXR100040.
- H2O + DPG -> 2 H+ + Phosphate + 3-Phosphoglycerate in the cytosol. 2,3-bisphospho-D-glycerate 2-phosphohydrolase (EC 5.4.2.11, 3.1.3.13), encoded by NODE_32_length_2938_cov_6.223698_2281_2934.
- 2-Phospho-D-glycerate <-> 3-Phosphoglycerate in the cytosol. 2-Phospho-D-glycerate 2,3-phosphomutase (EC 5.4.2.11, 3.1.3.13), encoded by NODE_32_length_2938_cov_6.223698_2281_2934. KEGG R01518; MetaNetX MNXR102547.
- ATP + D-Tagatose 6-phosphate -> H+ + ADP + D-Tagatose 1,6-biphosphate in the cytosol. ATP:D-tagatose-6-phosphate 1-phosphotransferase (EC 2.7.1.56), no gene assigned. KEGG R03236; MetaNetX MNXR102509.

Genes: NODE_47_length_2744_cov_1.547432_1065_1772, NODE_264_length_1446_cov_1.514244_279_1280, NODE_32_length_2938_cov_6.223698_2281_2934